2420313.3 (emmamglass/PATHGENN): Starch and sucrose metabolism
Organism: Enterococcus sp. FDAARGOS_553
19 reactions and 45 genes.
The model file names no subsystems; reactions are grouped by the subsystem or pathway that their identifiers have in BiGG, VMH, KEGG or MetaCyc, so a group may be only a fragment of its pathway.
Identifiers like bhk:B4U37_20805 are KEGG genes, often of other species, which seem to stand in for this genome's matching genes.

- Sucrose + Protein N-pros-phosphohistidine <=> 6-Phosphosucrose + Protein histidine in the cytosol. R06212 (EC 2.7.1.69), encoded by bhk:B4U37_20805 or law:LACWKB8_0339 or ceu:A7L45_02215 or ecas:ECBG_01513 or sjj:SPJ_1617 or lsl:LSL_0066 or lhw:BSQ49_00775 or ega:AL523_16890 or rum:CK1_30570 or cale:FDN13_04245 or cpat:CLPA_c29830.
- H2O + 6-Phosphosucrose <=> D-Fructose + D-glucose-6-phosphate in the cytosol. Beta-Fructofuranosidase (EC 3.2.1.26), encoded by ecas:ECBG_03033 or kpj:N559_3834 or ecas:ECBG_00331 or llj:LG36_0645.
- Phosphate + Sucrose <=> D-Fructose + Glucose-1-phosphate in the cytosol. Sucrose:Phosphate Alpha-D-Glucosyltransferase (EC 2.4.1.7), encoded by esg:EsVE80_17280.
- Glucose-1-phosphate + beta-D-Glucose => Phosphate + beta-Cellobiose in the cytosol. Cellobiose:Phosphate Alpha-D-Glucosyltransferase (EC 2.4.1.20), encoded by hhl:Halha_0236.
- Amylose + Glucose-1-phosphate <=> Phosphate + Starch in the cytosol. 1,4-alpha-D-Glucan:orthophosphate alpha-D-glucosyltransferase (EC 2.4.1.1), encoded by ega:AL523_11065 or let:O77CONTIG1_04657 or ecas:ECBG_01206.
- ATP + Glucose-1-phosphate => ADPglucose + PPi in the cytosol. Adenosine Diphosphate Glucose Pyrophosphorylase (EC 2.7.7.27), encoded by ega:AL523_11055 or ega:AL523_11050.
- Maltose + Protein N-pros-phosphohistidine <=> maltose-6-phosphate + Protein histidine in the cytosol. Protein-N(pai)-phosphohistidine:sugar N(pai)-phosphotransferase (EC 2.7.1.69), encoded by ega:AL523_02920 or lrn:CMV25_11085 or ecas:ECBG_02086.
- H2O + maltose-6-phosphate <=> ALPHA-D-GLUCOSE + 6-O-phosphonato-alpha-D-glucopyranose in the cytosol. Maltose-6'-phosphate 6-phosphoglucohydrolase (EC 3.2.1.122), encoded by ega:AL523_11620.
- beta-D-Glucose 1-phosphate + ALPHA-D-GLUCOSE => Maltose + Phosphate in the cytosol. Maltose:phosphate 1-beta-D-glucosyltransferase (EC 2.4.1.8), encoded by edu:LIU_00015 or ecas:ECBG_02339.
- H2O + Sucrose <=> FRUCTOSE + ALPHA-D-GLUCOSE in the cytosol. R06088 (EC 3.2.1.20, 3.2.1.26, 3.2.1.48), encoded by ecas:ECBG_03033 or kpj:N559_3834 or ecas:ECBG_00331 or llj:LG36_0645.
- Brachiose + H2O <=> beta-D-Glucose + ALPHA-D-GLUCOSE in the cytosol. Isomaltose 6-alpha-D-glucanohydrolase (EC 3.2.1.10), encoded by lmoa:LMOATCC19117_0265.
- CELB + H2O <=> 2 beta-D-Glucose in the cytosol. Cellobiose Glucohydrolase (EC 3.2.1.21), encoded by noa:BKM31_32915 or ecas:ECBG_01478 or ecas:ECBG_02445.
- Trehalose 6-phosphate + H2O <=> ALPHA-D-GLUCOSE + 6-O-phosphonato-alpha-D-glucopyranose in the cytosol. Alpha,Alpha-Trehalose-6-Phosphate Phosphoglucohydrolase (EC 3.2.1.122), encoded by lwi:UE46_07375 or ega:AL523_11620.
- beta-D-Glucose 1-phosphate + ALPHA-D-GLUCOSE => Phosphate + TRHL in the cytosol. Alpha,Alpha-Trehalose:Orthophosphate Beta-D-Glucosyltransferase (EC 2.4.1.64), encoded by ega:AL523_01265.
- TRHL + Protein N-pros-phosphohistidine <=> Trehalose 6-phosphate + Protein histidine in the cytosol. rxn11965 (EC 2.7.1.69), encoded by ehr:EHR_04100.
- H2O + TRHL <=> 2 D-Glucose in the cytosol. Alpha,Alpha-Trehalase (Vacuolar) (EC 3.2.1.28), encoded by nhl:Nhal_3182.
- D-Glucoside + H2O <=> ROH + D-Glucose in the cytosol. D-Glucoside glucohydrolase (EC 3.2.1.21), encoded by noa:BKM31_32915 or ecas:ECBG_01478 or ecas:ECBG_02445.
- ATP + FRUCTOSE <=> ADP + H+ + 6-O-phosphonato-beta-D-fructofuranose in the cytosol. Hexokinase (EC 2.7.1.1, 2.7.1.4), encoded by ecas:ECBG_03035 or efm:M7W_1103 or ecas:ECBG_00382.
- beta-D-Glucose 1-phosphate <=> beta-D-Glucose 6-phosphate in the cytosol. beta-D-Glucose 1-phosphate 1,6-phosphomutase (EC 5.4.2.6), encoded by ehr:EHR_01430 or cbe:Cbei_1772 or ega:AL523_01435 or edu:LIU_00020 or ega:AL523_05255 or stb:SGPB_1397.

Genes: bhk:B4U37_20805, law:LACWKB8_0339, ceu:A7L45_02215, ecas:ECBG_01513, sjj:SPJ_1617, lsl:LSL_0066, lhw:BSQ49_00775, ega:AL523_16890, rum:CK1_30570, cale:FDN13_04245, cpat:CLPA_c29830, ehr:EHR_01430, cbe:Cbei_1772, ega:AL523_01435, edu:LIU_00020, ega:AL523_05255, stb:SGPB_1397, hhl:Halha_0236, edu:LIU_00015, ecas:ECBG_02339, ecas:ECBG_03033, kpj:N559_3834, ecas:ECBG_00331, llj:LG36_0645, noa:BKM31_32915, ecas:ECBG_01478, ecas:ECBG_02445, lmoa:LMOATCC19117_0265, ecas:ECBG_03035, efm:M7W_1103, ecas:ECBG_00382, ega:AL523_02920, lrn:CMV25_11085, ecas:ECBG_02086, esg:EsVE80_17280, lwi:UE46_07375, ega:AL523_11620, ehr:EHR_04100, ega:AL523_11065, let:O77CONTIG1_04657, ecas:ECBG_01206, nhl:Nhal_3182, ega:AL523_01265, ega:AL523_11055, ega:AL523_11050